Phosphatidylinositol signaling system in Saccharomyces cerevisiae S288C
Subsystem of The Consensus Genome-Scale Metabolic Model of Yeast (hongzhonglu/digital_cell_course), a genome-scale metabolic model of Saccharomyces cerevisiae S288C. It holds 4 reactions and 1 gene.

- 4-diphospho-1D-myo-inositol pentakisphosphate + ATP + H+ => 4,5-bis(diphospho)-1D-myo-inositol tetrakisphosphate + ADP in the cytoplasm. 4PP-IP5 pyrophosphorylation to 4,5-PP2-IP4 (EC 2.7.4.21), encoded by KCS1. PMID 17412958. model.S(601,57) curated (PR #222) | model.S(610,57) curated (PR #222)
- ATP + myo-inositol hexakisphosphate => 5-diphospho-1D-myo-inositol pentakisphosphate + ADP in the cytoplasm. 5-diphosphoinositol-1,2,3,4,6-pentakisphosphate synthase (EC 2.7.4.21), encoded by KCS1. PMID 11956213. model.S(601,66) curated (PR #222)
- 6-diphospho-1D-myo-inositol pentakisphosphate + ATP + H+ => 5,6-bis(diphospho)-1D-myo-inositol tetrakisphosphate + ADP in the cytoplasm. 6PP-IP5 pyrophosphorylation to 5,6-PP2-IP4 (EC 2.7.4.21), encoded by KCS1. PMID 17412958. alternative MetaNetX ID MNXR112453 (PR #220) | alternative KEGG ID R08964 (PR #220) | model.S(601,76) curated (PR #222) | model.S(610,76) curated (PR #222)
- ATP + 2 H+ + myo-inositol 1,3,4,5,6-pentakisphosphate + 2 phosphate => 5,6-bis(diphospho)-1D-myo-inositol tetrakisphosphate + ADP + 2 H2O in the cytoplasm. diphosphoinositol-1,3,4,6-tetrakisphosphate synthase (EC 2.7.4.21), encoded by KCS1. PMID 11956213. model.S(601,315) curated (PR #222)